A KEGG organism pathway
Organism: Streptococcus agalactiae A909 (serotype Ia) (Prokaryotes > Bacteria > Bacilli > Streptococcus) (part 3 of 4)
The steps and any description are KEGG's general ones. This genome's genes are matched to them by orthology.

Further reactions
- 2-Dehydropantoate <=> (R)-Pantoate. (R)-Pantoate + NADP+ <=> 2-Dehydropantoate + NADPH + H+ (R02472, EC 1.1.1.169). Catalysed by 2-dehydropantoate 2-reductase: panE (SAK_1382).
- 5,10-Methylenetetrahydrofolate <=> 5-Methyltetrahydrofolate. 5-Methyltetrahydrofolate + NAD+ <=> 5,10-Methylenetetrahydrofolate + NADH + H+ (R07168, EC 1.5.1.54). Catalysed by methionine synthase / methylenetetrahydrofolate reductase (NADH): SAK_1987.
- D-Glyceraldehyde 3-phosphate <=> 3-Phospho-D-glycerate. D-Glyceraldehyde 3-phosphate + NADP+ + H2O <=> 3-Phospho-D-glycerate + NADPH + H+ (R01058, EC 1.2.1.9). Catalysed by glyceraldehyde-3-phosphate dehydrogenase (NADP+): gapN (SAK_0947).
- Thiamin monophosphate <=> Thiamine. Thiamin monophosphate + H2O <=> Thiamine + Orthophosphate (R02135, EC 3.1.3.100). Catalysed by ribosome biogenesis GTPase / thiamine phosphate phosphatase: SAK_1799.
- Thiamine <=> Thiamin diphosphate. ATP + Thiamine <=> AMP + Thiamin diphosphate (R00619, EC 2.7.6.2). Catalysed by thiamine pyrophosphokinase: SAK_1797.
- Dethiobiotin <=> Biotin. Dethiobiotin + Sulfur donor + 2 S-Adenosyl-L-methionine + 2 e- + 2 H+ <=> Biotin + 2 L-Methionine + 2 5'-Deoxyadenosine (R01078, EC 2.8.1.6). Catalysed by biotin synthase: bioB (SAK_0566).
- N-Acetyl-D-mannosamine 6-phosphate <=> N-Acetylneuraminate 9-phosphate. N-Acetylneuraminate 9-phosphate + Orthophosphate <=> N-Acetyl-D-mannosamine 6-phosphate + Phosphoenolpyruvate + H2O (R04435, EC 2.5.1.56). Catalysed by N-acetylneuraminate synthase: neuB.
- Ammonia <=> L-Glutamine. ATP + L-Glutamate + Ammonia <=> ADP + Orthophosphate + L-Glutamine (R00253, EC 6.3.1.2). Catalysed by glutamine synthetase: glnA (SAK_1785).
- Chorismate <=> Anthranilate. Chorismate + Ammonia <=> Anthranilate + Pyruvate + H2O (R00985, EC 4.1.3.27). Catalysed by anthranilate synthase component II: SAK_0563.
- Chorismate <=> Anthranilate. Chorismate + L-Glutamine <=> Anthranilate + Pyruvate + L-Glutamate (R00986, EC 4.1.3.27). Catalysed by anthranilate synthase component II: SAK_0563.
- D-Galacturonate <=> D-Tagaturonate (R01983, EC 5.3.1.12). Catalysed by glucuronate isomerase: uxaC.
- L-Serine <=> Pyruvate. L-Serine <=> Pyruvate + Ammonia (R00220, EC 4.3.1.17). Catalysed by L-serine dehydratase: sdhB (SAK_2103), sdhA (SAK_2104).
- L-Glutamate + L-Cysteine <=> gamma-L-Glutamyl-L-cysteine. ATP + L-Glutamate + L-Cysteine <=> ADP + Orthophosphate + gamma-L-Glutamyl-L-cysteine (R00894, EC 6.3.2.2). Catalysed by glutamate---cysteine ligase / glutathione synthase: SAK_1841.
- Decaprenol phosphate + UDP-N-acetyl-D-glucosamine <=> GlcNAc-pyrophosphoryldecaprenol. UDP-N-acetyl-D-glucosamine + Decaprenol phosphate <=> UMP + GlcNAc-pyrophosphoryldecaprenol (R12075, EC 2.7.8.35). Catalysed by UDP-GlcNAc:undecaprenyl-phosphate/decaprenyl-phosphate GlcNAc-1-phosphate transferase: SAK_0198.
- S-Adenosyl-L-methionine <=> S-Adenosyl-L-homocysteine. S-Adenosyl-L-methionine + DNA cytosine <=> S-Adenosyl-L-homocysteine + 5-Methylcytosine in DNA (R04858, EC 2.1.1.37). Catalysed by DNA (cytosine-5)-methyltransferase 1: SAK_0739.
- 1D-myo-Inositol 3-phosphate <=> myo-Inositol. 1D-myo-Inositol 3-phosphate + H2O <=> myo-Inositol + Orthophosphate (R01187, EC 3.1.3.25). Catalysed by myo-inositol-1(or 4)-monophosphatase: SAK_1089.
- Dihydrolipoylprotein <=> Lipoylprotein. Dihydrolipoylprotein + NAD+ <=> Lipoylprotein + NADH + H+ (R03815, EC 1.8.1.4). Catalysed by dihydrolipoyl dehydrogenase: SAK_1004.
- 1-Acyl-sn-glycerol 3-phosphate <=> Phosphatidate. Phosphatidate + CoA <=> 1-Acyl-sn-glycerol 3-phosphate + Acyl-CoA (R02241, EC 2.3.1.51). Catalysed by 1-acyl-sn-glycerol-3-phosphate acyltransferase: SAK_0905.
- (S)-1-Pyrroline-5-carboxylate <=> L-Proline. L-Proline + NAD+ <=> (S)-1-Pyrroline-5-carboxylate + NADH + H+ (R01248, EC 1.5.1.2). Catalysed by pyrroline-5-carboxylate reductase: proC.
- Chorismate <=> Prephenate (R01715, EC 5.4.99.5). Catalysed by chorismate mutase: SAK_0690.
- Succinate semialdehyde <=> Succinate. Succinate semialdehyde + NAD+ + H2O <=> Succinate + NADH + H+ (R00713, EC 1.2.1.16). Catalysed by succinate-semialdehyde dehydrogenase / glutarate-semialdehyde dehydrogenase: SAK_1211.
- Succinate semialdehyde <=> Succinate. Succinate semialdehyde + NADP+ + H2O <=> Succinate + NADPH + H+ (R00714, EC 1.2.1.16, 1.2.1.79). Catalysed by succinate-semialdehyde dehydrogenase / glutarate-semialdehyde dehydrogenase: SAK_1211.
- alpha-D-Glucose 6-phosphate <=> D-Glucose 1-phosphate. D-Glucose 1-phosphate <=> alpha-D-Glucose 6-phosphate (R00959, EC 5.4.2.2). Catalysed by phosphoglucomutase: SAK_0594, SAK_1155.
- Phosphatidate <=> CDP-diacylglycerol. CTP + Phosphatidate <=> Diphosphate + CDP-diacylglycerol (R01799, EC 2.7.7.41). Catalysed by phosphatidate cytidylyltransferase: cdsA (SAK_1873).
- Dihydrolipoylprotein <=> Enzyme N6-(dihydrolipoyl)lysine. Dihydrolipoylprotein + Lipoyl-carrier protein E2 <=> Glycine cleavage system H + Enzyme N6-(dihydrolipoyl)lysine (R12432, EC 2.3.1.204). Catalysed by lipoyl-[GcvH]:protein N-lipoyltransferase: SAK_1151.
- gamma-L-Glutamyl-L-cysteine <=> Glutathione. ATP + gamma-L-Glutamyl-L-cysteine + Glycine <=> ADP + Orthophosphate + Glutathione (R00497, EC 6.3.2.3). Catalysed by glutamate---cysteine ligase / glutathione synthase: SAK_1841.
- D-Ribose 5-phosphate <=> 5-Phospho-alpha-D-ribose 1-diphosphate. ATP + D-Ribose 5-phosphate <=> AMP + 5-Phospho-alpha-D-ribose 1-diphosphate (R01049, EC 2.7.6.1). Catalysed by ribose-phosphate pyrophosphokinase: prs (SAK_0051), prs (SAK_1182).
- 2-Oxoadipate <=> Glutaryl-CoA. 2-Oxoadipate + CoA + NAD+ <=> Glutaryl-CoA + CO2 + NADH + H+ (R01933, EC 1.2.1.-). Catalysed by dihydrolipoyl dehydrogenase: SAK_1004.
- Malonyl-[acyl-carrier protein] + Hexadecanoyl-[acp] <=> 3-Oxostearoyl-[acp]. Hexadecanoyl-[acp] + Malonyl-[acyl-carrier protein] <=> 3-Oxostearoyl-[acp] + Acyl-carrier protein + CO2 (R07762, EC 2.3.1.179). Catalysed by 3-oxoacyl-[acyl-carrier-protein] synthase II: fabF.
- 3-Oxostearoyl-[acp] <=> (3R)-3-Hydroxyoctadecanoyl-[acyl-carrier protein]. 3-Oxostearoyl-[acp] + NADPH + H+ <=> (3R)-3-Hydroxyoctadecanoyl-[acyl-carrier protein] + NADP+ (R07763, EC 1.1.1.100). Catalysed by 3-oxoacyl-[acyl-carrier protein] reductase: fabG, SAK_1566.
- (3R)-3-Hydroxyoctadecanoyl-[acyl-carrier protein] <=> (2E)-Octadecenoyl-[acp]. (3R)-3-Hydroxyoctadecanoyl-[acyl-carrier protein] <=> (2E)-Octadecenoyl-[acp] + H2O (R07764, EC 2.3.1.-, 4.2.1.-). Catalysed by 3-hydroxyacyl-[acyl-carrier-protein] dehydratase: fabZ, cylZ.
- (2E)-Octadecenoyl-[acp] <=> Octadecanoyl-[acyl-carrier protein]. (2E)-Octadecenoyl-[acp] + NADH + H+ <=> Octadecanoyl-[acyl-carrier protein] + NAD+ (R07765, EC 1.3.1.9). Catalysed by enoyl-[acyl-carrier protein] reductase II: fabK.
- Octanoic acid <=> [Lipoyl-carrier protein E2]-N6-octanoyl-L-lysine. ATP + Octanoic acid + Lipoyl-carrier protein E2 <=> [Lipoyl-carrier protein E2]-N6-octanoyl-L-lysine + AMP + Diphosphate (R12429, EC 6.3.1.20). Catalysed by lipoate---protein ligase: lplA (SAK_1005), lplA (SAK_1145).
- Retinol <=> Retinal. Retinol + NAD+ <=> Retinal + NADH + H+ (R02124, EC 1.1.1.1). Catalysed by alcohol dehydrogenase, propanol-preferring: SAK_0087.
- CoA <=> Acyl-carrier protein. CoA + Apo-[acyl-carrier protein] <=> Adenosine 3',5'-bisphosphate + Acyl-carrier protein (R01625, EC 2.7.8.7). Catalysed by holo-[acyl-carrier protein] synthase: acpS (SAK_1697).
- Acetoacetyl-CoA <=> (S)-3-Hydroxybutanoyl-CoA. (S)-3-Hydroxybutanoyl-CoA + NADP+ <=> Acetoacetyl-CoA + NADPH + H+ (R01976, EC 1.1.1.157). Catalysed by 3-hydroxybutyryl-CoA dehydrogenase: SAK_1685.
- Propanoyl-CoA <=> Propanoyl phosphate. Propanoyl-CoA + Orthophosphate <=> Propanoyl phosphate + CoA (R00921, EC 2.3.1.8). Catalysed by phosphate acetyltransferase: pta.
- L-Glutamate <=> L-Glutamine. L-Glutamine + H2O <=> L-Glutamate + Ammonia (R00256, EC 6.3.5.5). Catalysed by carbamoyl-phosphate synthase large subunit: carB, SAK_1395; carbamoyl-phosphate synthase small subunit: carA.
- L-Glutamate <=> D-Glutamate (R00260, EC 5.1.1.3). Catalysed by glutamate racemase: murI (SAK_1615).
- Pyridoxine <=> Pyridoxine phosphate. ATP + Pyridoxine <=> ADP + Pyridoxine phosphate (R01909, EC 2.7.1.35). Catalysed by pyridoxine kinase: SAK_0151.
- Glycine <=> L-Threonine. L-Threonine <=> Glycine + Acetaldehyde (R00751, EC 4.1.2.48). Catalysed by threonine aldolase: ltaE (SAK_1778).
- Ammonia <=> Carbamoyl phosphate. ATP + Ammonia + HCO3- <=> ADP + Carbamoyl phosphate + H2O (R00150, EC 2.7.2.2). Catalysed by carbamate kinase: arcC (SAK_2064), arcC (SAK_2125).
- Acetyl phosphate <=> Acetate. Acetyl phosphate + H2O <=> Acetate + Orthophosphate (R00317, EC 3.6.1.7). Catalysed by acylphosphatase: SAK_1622.
- Pyruvate <=> Acetyl-CoA. Pyruvate + CoA + NAD+ <=> Acetyl-CoA + CO2 + NADH + H+ (R00209, EC 1.2.1.104). Catalysed by pyruvate dehydrogenase E1 component subunit alpha: SAK_1001; pyruvate dehydrogenase E1 component subunit beta: SAK_1002; dihydrolipoyl dehydrogenase: SAK_1004; pyruvate dehydrogenase E2 component (dihydrolipoyllysine-residue acetyltransferase): SAK_1003.
- Pyruvate <=> Acetyl-CoA. Acetyl-CoA + Formate <=> CoA + Pyruvate (R00212, EC 2.3.1.54). Catalysed by formate C-acetyltransferase: pflB (SAK_1735).
- Pyruvate <=> (S)-Lactate. (S)-Lactate + NAD+ <=> Pyruvate + NADH + H+ (R00703, EC 1.1.1.27). Catalysed by L-lactate dehydrogenase: SAK_0179, SAK_1054.
- Pyruvate <=> (R)-Lactate. (R)-Lactate + NAD+ <=> Pyruvate + NADH + H+ (R00704, EC 1.1.1.28). Catalysed by D-lactate dehydrogenase: ldhA (SAK_0821).
- Pyruvate <=> L-Cysteine. L-Cysteine + H2O <=> Hydrogen sulfide + Pyruvate + Ammonia (R00782, EC 4.4.1.13). Catalysed by cysteine-S-conjugate beta-lyase: SAK_1602.
- L-Cystine <=> Thiocysteine. L-Cystine + H2O <=> Pyruvate + Ammonia + Thiocysteine (R02408, EC 4.4.1.13). Catalysed by cysteine-S-conjugate beta-lyase: SAK_1602.
- D-Alanine <=> D-Alanyl-D-alanine. ATP + 2 D-Alanine <=> ADP + Orthophosphate + D-Alanyl-D-alanine (R01150, EC 6.3.2.4). Catalysed by D-alanine-D-alanine ligase: ddl (SAK_0892).
- D-Alanine <=> O-D-Alanyl-poly(ribitol phosphate). ATP + D-Alanine + Poly(ribitol phosphate) <=> AMP + Diphosphate + O-D-Alanyl-poly(ribitol phosphate) (R02718, EC 6.1.1.13). Catalysed by D-alanine--poly(phosphoribitol) ligase subunit 1: dltA (SAK_1812); D-alanine--poly(phosphoribitol) ligase subunit 2: dltC (SAK_1810).
- L-Cysteine + [Enzyme]-cysteine <=> [Enzyme]-S-sulfanylcysteine. [Enzyme]-cysteine + L-Cysteine <=> [Enzyme]-S-sulfanylcysteine + L-Alanine (R07460, EC 2.8.1.7). Catalysed by cysteine desulfurase: SAK_1183, SAK_1406.
- Phosphoenolpyruvate <=> Pyruvate. Nucleoside triphosphate + Pyruvate <=> NDP + Phosphoenolpyruvate (R02320, EC 2.7.1.40). Catalysed by pyruvate kinase: pyk.
- 2-Oxoglutarate <=> Succinyl-CoA. 2-Oxoglutarate + CoA + NAD+ <=> Succinyl-CoA + CO2 + NADH + H+ (R08549, EC 1.2.1.105). Catalysed by dihydrolipoyl dehydrogenase: SAK_1004.
- 2-Hydroxy-6-oxoocta-2,4,7-trienoate <=> 3-Vinylcatechol. 3-Vinylcatechol + Oxygen <=> 2-Hydroxy-6-oxoocta-2,4,7-trienoate (R05404, EC 1.13.11.2). Catalysed by catechol 2,3-dioxygenase: SAK_2019.
- 2-Phenylacetamide <=> Phenylacetic acid. 2-Phenylacetamide + H2O <=> Phenylacetic acid + Ammonia (R02540, EC 3.5.1.4). Catalysed by amidase: SAK_1504, SAK_1626.
- GTP <=> Guanosine 3'-diphosphate 5'-triphosphate. ATP + GTP <=> AMP + Guanosine 3'-diphosphate 5'-triphosphate (R00429, EC 2.7.6.5). Catalysed by GTP diphosphokinase / guanosine-3',5'-bis(diphosphate) 3'-diphosphatase: relA (SAK_1900); GTP pyrophosphokinase: SAK_1180, SAK_1360.
- Guanosine 3',5'-bis(diphosphate) <=> GDP. Guanosine 3',5'-bis(diphosphate) + H2O <=> GDP + Diphosphate (R00336, EC 3.1.7.2). Catalysed by GTP diphosphokinase / guanosine-3',5'-bis(diphosphate) 3'-diphosphatase: relA.
- GDP <=> GTP. GTP + Pyruvate <=> GDP + Phosphoenolpyruvate (R00430, EC 2.7.1.40). Catalysed by pyruvate kinase: pyk.
- Guanine <=> GMP. GMP + Diphosphate <=> Guanine + 5-Phospho-alpha-D-ribose 1-diphosphate (R01229, EC 2.4.2.22, 2.4.2.8). Catalysed by hypoxanthine phosphoribosyltransferase: hpt (SAK_0014); xanthine phosphoribosyltransferase: xpt (SAK_1171).
- Xanthine <=> Xanthosine 5'-phosphate. Xanthosine 5'-phosphate + Diphosphate <=> Xanthine + 5-Phospho-alpha-D-ribose 1-diphosphate (R02142, EC 2.4.2.22, 2.4.2.8). Catalysed by hypoxanthine phosphoribosyltransferase: hpt; xanthine phosphoribosyltransferase: xpt.
- Xanthosine 5'-phosphate <=> Xanthosine. Xanthosine 5'-phosphate + H2O <=> Xanthosine + Orthophosphate (R02719, EC 3.1.3.5). Catalysed by 5'-nucleotidase: SAK_1364.
- Xanthosine <=> Xanthine. Xanthosine + Orthophosphate <=> Xanthine + alpha-D-Ribose 1-phosphate (R02297, EC 2.4.2.1). Catalysed by purine-nucleoside phosphorylase: punA; purine-nucleoside phosphorylase: deoD.
- dGTP <=> dGMP. dGTP + H2O <=> dGMP + Diphosphate (R01855, EC 3.6.1.-). Catalysed by XTP/dITP diphosphohydrolase: rdgB (SAK_1614).
- Deoxyguanosine <=> dGMP. dGMP + H2O <=> Deoxyguanosine + Orthophosphate (R01968, EC 3.1.3.5). Catalysed by 5'-nucleotidase: SAK_1364.
- Deoxyguanosine <=> Guanine. Deoxyguanosine + Orthophosphate <=> Guanine + 2-Deoxy-D-ribose 1-phosphate (R01969, EC 2.4.2.1). Catalysed by purine-nucleoside phosphorylase: punA; purine-nucleoside phosphorylase: deoD.
- GTP <=> dGTP. GTP + Formate <=> dGTP + CO2 + H2O (R11633, EC 1.1.98.6). Catalysed by ribonucleoside-triphosphate reductase (formate): nrdD (SAK_2025).
- Dihydrofolate <=> Folate. Dihydrofolate + NAD+ <=> Folate + NADH + H+ (R02235, EC 1.5.1.3). Catalysed by dihydrofolate reductase: folA.
- Folate <=> Tetrahydrofolate. Tetrahydrofolate + 2 NAD+ <=> Folate + 2 NADH + 2 H+ (R00937, EC 1.5.1.3). Catalysed by dihydrofolate reductase: folA.
- Folinic acid <=> 5,10-Methenyltetrahydrofolate. ATP + Folinic acid + H+ <=> ADP + Orthophosphate + 5,10-Methenyltetrahydrofolate (R02301, EC 6.3.3.2). Catalysed by 5-formyltetrahydrofolate cyclo-ligase: SAK_0476.
- Tetrahydrofolate <=> 10-Formyltetrahydrofolate. L-Methionyl-tRNA + 10-Formyltetrahydrofolate <=> Tetrahydrofolate + N-Formylmethionyl-tRNA (R03940, EC 2.1.2.9). Catalysed by methionyl-tRNA formyltransferase: fmt (SAK_0386).
- Tetrahydrofolate <=> 5,10-Methenyltetrahydrofolate. 5'-Phosphoribosylglycinamide + 5,10-Methenyltetrahydrofolate + H2O <=> 5'-Phosphoribosyl-N-formylglycinamide + Tetrahydrofolate (R04326, EC 2.1.2.2). Catalysed by phosphoribosylglycinamide formyltransferase 1: purN.
- Folate <=> Tetrahydrofolate. Tetrahydrofolate + 2 NADP+ <=> Folate + 2 NADPH + 2 H+ (R00940, EC 1.5.1.3). Catalysed by dihydrofolate reductase: folA.
- Dihydrofolate <=> Folate. Dihydrofolate + NADP+ <=> Folate + NADPH + H+ (R02236, EC 1.5.1.3). Catalysed by dihydrofolate reductase: folA.
- P1,P4-Bis(5'-adenosyl)tetraphosphate <=> ADP. P1,P4-Bis(5'-adenosyl)tetraphosphate + H2O <=> 2 ADP (R00125, EC 3.6.1.41). Catalysed by bis(5'-nucleosyl)-tetraphosphatase (symmetrical): SAK_1673.
- Adenosine <=> Adenine. Adenosine + Orthophosphate <=> Adenine + alpha-D-Ribose 1-phosphate (R01561, EC 2.4.2.1). Catalysed by purine-nucleoside phosphorylase: punA; purine-nucleoside phosphorylase: deoD.
- AMP <=> Adenine. AMP + Diphosphate <=> Adenine + 5-Phospho-alpha-D-ribose 1-diphosphate (R00190, EC 2.4.2.7). Catalysed by adenine phosphoribosyltransferase: apt (SAK_1292).
- dATP <=> dADP. dATP + Pyruvate <=> dADP + Phosphoenolpyruvate (R01138, EC 2.7.1.40). Catalysed by pyruvate kinase: pyk.
- dADP <=> dAMP. ATP + dAMP <=> ADP + dADP (R01547, EC 2.7.4.3). Catalysed by adenylate kinase: adk.
- dAMP <=> Deoxyadenosine. dAMP + H2O <=> Deoxyadenosine + Orthophosphate (R02088, EC 3.1.3.5). Catalysed by 5'-nucleotidase: SAK_1364.
- Deoxyadenosine <=> Deoxyinosine. Deoxyadenosine + H2O <=> Deoxyinosine + Ammonia (R02556, EC 3.5.4.4). Catalysed by adenosine deaminase: add.
- Deoxyadenosine <=> Adenine. Deoxyadenosine + Orthophosphate <=> Adenine + 2-Deoxy-D-ribose 1-phosphate (R02557, EC 2.4.2.1). Catalysed by purine-nucleoside phosphorylase: punA; purine-nucleoside phosphorylase: deoD.
- ATP <=> dATP. ATP + Formate <=> dATP + CO2 + H2O (R11634, EC 1.1.98.6). Catalysed by ribonucleoside-triphosphate reductase (formate): nrdD.
- L-Methionine <=> L-Methionine S-oxide. L-Methionine + Thioredoxin disulfide + H2O <=> L-Methionine S-oxide + Thioredoxin (R02025, EC 1.8.4.14). Catalysed by L-methionine (R)-S-oxide reductase: SAK_0951.
- 1-(5'-Phosphoribosyl)-5-amino-4-imidazolecarboxamide <=> 5-Amino-4-imidazolecarboxyamide. 1-(5'-Phosphoribosyl)-5-amino-4-imidazolecarboxamide + Diphosphate <=> 5-Amino-4-imidazolecarboxyamide + 5-Phospho-alpha-D-ribose 1-diphosphate (R04378, EC 2.4.2.7). Catalysed by adenine phosphoribosyltransferase: apt.
- Hypoxanthine <=> Deoxyinosine. Deoxyinosine + Orthophosphate <=> Hypoxanthine + 2-Deoxy-D-ribose 1-phosphate (R02748, EC 2.4.2.1). Catalysed by purine-nucleoside phosphorylase: punA; purine-nucleoside phosphorylase: deoD.
- IMP <=> Hypoxanthine. IMP + Diphosphate <=> Hypoxanthine + 5-Phospho-alpha-D-ribose 1-diphosphate (R01132, EC 2.4.2.8). Catalysed by hypoxanthine phosphoribosyltransferase: hpt.
- IMP <=> GMP. IMP + Ammonia + NADP+ <=> GMP + NADPH + H+ (R01134, EC 1.7.1.7). Catalysed by GMP reductase: guaC (SAK_1172).
- Dimethylallyl diphosphate <=> tRNA containing 6-isopentenyladenosine. Dimethylallyl diphosphate + tRNA adenine <=> Diphosphate + tRNA containing 6-isopentenyladenosine (R01122, EC 2.5.1.75). Catalysed by tRNA dimethylallyltransferase: miaA (SAK_1299).
- 3-Methyl-2-oxobutanoic acid <=> L-Valine. L-Valine + Pyruvate <=> 3-Methyl-2-oxobutanoic acid + L-Alanine (R01215, EC 2.6.1.66). Catalysed by alanine-synthesizing transaminase: SAK_1688.
- 2-Oxobutanoate <=> Propanoyl-CoA. 2-Oxobutanoate + CoA <=> Propanoyl-CoA + Formate (R06987, EC 2.3.1.54). Catalysed by formate C-acetyltransferase: pflB.
- D-Fructose <=> D-Fructose 6-phosphate. ATP + D-Fructose <=> ADP + D-Fructose 6-phosphate (R00760, EC 2.7.1.4). Catalysed by fructokinase: scrK (SAK_1701).
- D-Fructose 1-phosphate <=> Glycerone phosphate. D-Fructose 1-phosphate <=> Glycerone phosphate + D-Glyceraldehyde (R02568, EC 4.1.2.13). Catalysed by fructose-bisphosphate aldolase, class II: fba.
- D-Fructose 1-phosphate <=> D-Fructose 1,6-bisphosphate. ATP + D-Fructose 1-phosphate <=> ADP + D-Fructose 1,6-bisphosphate (R13203, EC 2.7.1.56). Catalysed by 1-phosphofructokinase: SAK_1378.
- D-Mannose <=> D-Mannose 6-phosphate. Protein N(pi)-phospho-L-histidine + D-Mannose <=> Protein histidine + D-Mannose 6-phosphate (R02630, EC 2.7.1.191). Catalysed by mannose PTS system EIIA component: SAK_1911; mannose PTS system EIIAB component: SAK_0435; mannose PTS system EIIC component: SAK_0434; mannose PTS system EIID component: SAK_0433, SAK_1908.
- D-Fructose <=> D-Fructose 1-phosphate. Protein N(pi)-phospho-L-histidine + D-Fructose <=> Protein histidine + D-Fructose 1-phosphate (R03232, EC 2.7.1.202). Catalysed by fructose PTS system EIIA component: SAK_1760; fructose PTS system EIIB component: SAK_1761; fructose PTS system EIIBC or EIIC component: SAK_1377, SAK_1759.
- alpha-D-Glucose <=> beta-D-Glucose (R01602, EC 5.1.3.3). Catalysed by aldose 1-epimerase: SAK_0539.
- beta-D-Glucose <=> beta-D-Glucose 6-phosphate. ATP + beta-D-Glucose <=> ADP + beta-D-Glucose 6-phosphate (R01600, EC 2.7.1.2). Catalysed by glucokinase: SAK_0573.
- CMP <=> Cytidine. CMP + H2O <=> Cytidine + Orthophosphate (R00511, EC 3.1.3.5). Catalysed by 5'-nucleotidase: SAK_1364.
- Cytidine <=> Uridine. Cytidine + H2O <=> Uridine + Ammonia (R01878, EC 3.5.4.5). Catalysed by cytidine deaminase: cdd (SAK_1048).
- CMP <=> Cytidine. ATP + Cytidine <=> ADP + CMP (R00513, EC 2.7.1.48). Catalysed by uridine kinase: udk (SAK_0950).
- CMP <=> Cytidine. UTP + Cytidine <=> UDP + CMP (R00516). Catalysed by uridine kinase: udk.
- CMP <=> Cytidine. GTP + Cytidine <=> GDP + CMP (R00517, EC 2.7.1.48). Catalysed by uridine kinase: udk.
- CMP <=> Cytidine. dATP + Cytidine <=> dADP + CMP (R01548). Catalysed by uridine kinase: udk.
- CMP <=> Cytidine. dGTP + Cytidine <=> dGDP + CMP (R02091). Catalysed by uridine kinase: udk.
- CMP <=> Cytidine. dCTP + Cytidine <=> dCDP + CMP (R02371). Catalysed by uridine kinase: udk.
- CMP <=> Cytidine. dUTP + Cytidine <=> dUDP + CMP (R02372). Catalysed by uridine kinase: udk.
- CDP <=> CMP. ATP + CMP <=> ADP + CDP (R00512, EC 2.7.4.25). Catalysed by CMP/dCMP kinase: cmk (SAK_1418).
- dUDP <=> dUMP. ATP + dUMP <=> ADP + dUDP (R02098, EC 2.7.4.9). Catalysed by dTMP kinase: tmk.
- dUMP <=> dCMP. dCMP + H2O <=> dUMP + Ammonia (R01663, EC 3.5.4.12). Catalysed by dCMP deaminase: SAK_1713.
- dUTP <=> UTP. UTP + Formate <=> dUTP + CO2 + H2O (R11635, EC 1.1.98.6). Catalysed by ribonucleoside-triphosphate reductase (formate): nrdD.
- CTP <=> dCTP. CTP + Formate <=> dCTP + CO2 + H2O (R11636, EC 1.1.98.6). Catalysed by ribonucleoside-triphosphate reductase (formate): nrdD.
- L-Serine <=> Dehydroalanine. L-Serine <=> Dehydroalanine + H2O (R00590, EC 4.3.1.17). Catalysed by L-serine dehydratase: sdhB, sdhA.
- L-Serine <=> 5,10-Methylenetetrahydromethanopterin. L-Serine + 5,6,7,8-Tetrahydromethanopterin <=> 5,10-Methylenetetrahydromethanopterin + Glycine + H2O (R09099, EC 2.1.2.1). Catalysed by glycine hydroxymethyltransferase: glyA.
- Chitobiose <=> N-Acetyl-D-glucosamine. Chitobiose + H2O <=> 2 N-Acetyl-D-glucosamine (R00022, EC 3.2.1.52). Catalysed by beta-N-acetylhexosaminidase: SAK_0831.
- Hydroxyproline <=> L-1-Pyrroline-3-hydroxy-5-carboxylate. Hydroxyproline + NAD+ <=> L-1-Pyrroline-3-hydroxy-5-carboxylate + NADH + H+ (R03291, EC 1.5.1.2). Catalysed by pyrroline-5-carboxylate reductase: proC.
- Hydroxyproline <=> L-1-Pyrroline-3-hydroxy-5-carboxylate. Hydroxyproline + NADP+ <=> L-1-Pyrroline-3-hydroxy-5-carboxylate + NADPH + H+ (R03293, EC 1.5.1.2). Catalysed by pyrroline-5-carboxylate reductase: proC.
- alpha-D-Ribose 1-phosphate <=> D-Ribose 5-phosphate (R01057, EC 5.4.2.2, 5.4.2.7). Catalysed by phosphoglucomutase: SAK_0594, SAK_1155; phosphopentomutase: deoB (SAK_1269), deoB (SAK_2008).
- UMP <=> Uridine. UMP + H2O <=> Uridine + Orthophosphate (R00963, EC 3.1.3.5). Catalysed by 5'-nucleotidase: SAK_1364.
- UMP <=> Uracil. UMP + Diphosphate <=> Uracil + 5-Phospho-alpha-D-ribose 1-diphosphate (R00966, EC 2.4.2.9). Catalysed by uracil phosphoribosyltransferase: upp (SAK_1601); pyrimidine operon attenuation protein / uracil phosphoribosyltransferase: pyrR (SAK_1397).
- UMP <=> Uridine. UTP + Uridine <=> UDP + UMP (R00967). Catalysed by uridine kinase: udk.
- UMP <=> Uridine. GTP + Uridine <=> GDP + UMP (R00968, EC 2.7.1.48). Catalysed by uridine kinase: udk.
- UMP <=> Uridine. ITP + Uridine <=> IDP + UMP (R00970). Catalysed by uridine kinase: udk.
- UMP <=> Uridine. dGTP + Uridine <=> dGDP + UMP (R01880). Catalysed by uridine kinase: udk.
- UMP <=> Uridine. dTTP + Uridine <=> dTDP + UMP (R02097). Catalysed by uridine kinase: udk.
- UMP <=> Uridine. dCTP + Uridine <=> dCDP + UMP (R02327). Catalysed by uridine kinase: udk.
- UMP <=> Uridine. dUTP + Uridine <=> dUDP + UMP (R02332). Catalysed by uridine kinase: udk.
- Riboflavin <=> FMN. FMN + H2O <=> Riboflavin + Orthophosphate (R00548, EC 3.1.3.2). Catalysed by acid phosphatase (class B): SAK_0768.
- Thiamin diphosphate <=> Thiamin monophosphate. Thiamin diphosphate + H2O <=> Thiamin monophosphate + Orthophosphate (R00615, EC 3.6.1.-). Catalysed by ribosome biogenesis GTPase / thiamine phosphate phosphatase: SAK_1799.
- Thiamin diphosphate <=> Thiamin triphosphate. Thiamin diphosphate + ADP <=> Thiamin triphosphate + AMP (R11319, EC 2.7.4.3). Catalysed by adenylate kinase: adk.
- Inositol 1-phosphate <=> myo-Inositol. Inositol 1-phosphate + H2O <=> myo-Inositol + Orthophosphate (R01185, EC 3.1.3.25). Catalysed by myo-inositol-1(or 4)-monophosphatase: SAK_1089.
- Links Ubiquinol and Ubiquinone. 2 Ubiquinol + Oxygen + 4 H+ <=> 2 Ubiquinone + 2 H2O + 4 H+ (R11325, EC 7.1.1.7). Catalysed by cytochrome bd ubiquinol oxidase subunit I: cydA (SAK_1750); cytochrome bd ubiquinol oxidase subunit II: cydB (SAK_1749).
- L-Homocysteine <=> L-Methionine. S-Methyl-L-methionine + L-Homocysteine <=> 2 L-Methionine (R11063, EC 2.1.1.10). Catalysed by homocysteine S-methyltransferase: SAK_1337.
- UDP-N-acetylmuramoyl-L-alanyl-gamma-D-glutamyl-meso-2,6-diaminopimelate <=> UDP-N-acetylmuramoyl-L-alanyl-D-glutamyl-6-carboxy-L-lysyl-D-alanyl-D-alanine. ATP + UDP-N-acetylmuramoyl-L-alanyl-gamma-D-glutamyl-meso-2,6-diaminopimelate + D-Alanyl-D-alanine <=> ADP + Orthophosphate + UDP-N-acetylmuramoyl-L-alanyl-D-glutamyl-6-carboxy-L-lysyl-D-alanyl-D-alanine (R04617, EC 6.3.2.10). Catalysed by UDP-N-acetylmuramoyl-tripeptide--D-alanyl-D-alanine ligase: murF (SAK_0893).
- UDP-N-acetylmuramoyl-L-alanyl-D-glutamyl-6-carboxy-L-lysyl-D-alanyl-D-alanine <=> Undecaprenyl-diphospho-N-acetylmuramoyl-L-alanyl-D-glutamyl-meso-2,6-diaminopimeloyl-D-alanyl-D-alanine. UDP-N-acetylmuramoyl-L-alanyl-D-glutamyl-6-carboxy-L-lysyl-D-alanyl-D-alanine + di-trans,poly-cis-Undecaprenyl phosphate <=> UMP + Undecaprenyl-diphospho-N-acetylmuramoyl-L-alanyl-D-glutamyl-meso-2,6-diaminopimeloyl-D-alanyl-D-alanine (R05630, EC 2.7.8.13). Catalysed by phospho-N-acetylmuramoyl-pentapeptide-transferase: mraY (SAK_0360).
- Undecaprenyl-diphospho-N-acetylmuramoyl-L-alanyl-D-glutamyl-meso-2,6-diaminopimeloyl-D-alanyl-D-alanine <=> Undecaprenyl-diphospho-N-acetylmuramoyl-(N-acetylglucosamine)-L-alanyl-D-glutamyl-meso-2,6-diaminopimeloyl-D-alanyl-D-alanine. Undecaprenyl-diphospho-N-acetylmuramoyl-L-alanyl-D-glutamyl-meso-2,6-diaminopimeloyl-D-alanyl-D-alanine + UDP-N-acetyl-alpha-D-glucosamine <=> Undecaprenyl-diphospho-N-acetylmuramoyl-(N-acetylglucosamine)-L-alanyl-D-glutamyl-meso-2,6-diaminopimeloyl-D-alanyl-D-alanine + UDP (R05032, EC 2.4.1.227). Catalysed by UDP-N-acetylglucosamine--N-acetylmuramyl-(pentapeptide) pyrophosphoryl-undecaprenol N-acetylglucosamine transferase: murG (SAK_0578).
- Sucrose <=> D-Glucose + D-Fructose. Sucrose + H2O <=> D-Fructose + D-Glucose (R00801, EC 3.2.1.26). Catalysed by beta-fructofuranosidase: scrB (SAK_1703).
- alpha,alpha'-Trehalose 6-phosphate <=> D-Glucose. H2O + alpha,alpha'-Trehalose 6-phosphate <=> D-Glucose + D-Glucose 6-phosphate (R00837, EC 3.2.1.93). Catalysed by trehalose-6-phosphate hydrolase: SAK_0258.
- 3-Dehydro-L-gulonate <=> 3-Dehydro-L-gulonate 6-phosphate. 3-Dehydro-L-gulonate + ATP <=> 3-Dehydro-L-gulonate 6-phosphate + ADP (R07127, EC 2.7.1.53). Catalysed by L-xylulokinase: SAK_1823.
- L-Xylulose <=> L-Xylulose 5-phosphate. ATP + L-Xylulose <=> ADP + L-Xylulose 5-phosphate (R01901, EC 2.7.1.53). Catalysed by L-xylulokinase: SAK_1823.
- L-Xylulose 1-phosphate <=> Glycolaldehyde. L-Xylulose 1-phosphate <=> Glycerone phosphate + Glycolaldehyde (R01785, EC 4.1.2.19). Catalysed by rhamnulose-1-phosphate aldolase: rhaD (SAK_0527).
- (Indol-3-yl)acetamide <=> Indole-3-acetate. (Indol-3-yl)acetamide + H2O <=> Indole-3-acetate + Ammonia (R03096, EC 3.5.1.4). Catalysed by amidase: SAK_1504, SAK_1626.
- Nicotinate D-ribonucleotide <=> Nicotinate. Nicotinate D-ribonucleotide + Diphosphate + ADP + Orthophosphate <=> Nicotinate + 5-Phospho-alpha-D-ribose 1-diphosphate + ATP + H2O + H+ (R01724, EC 6.3.4.21). Catalysed by nicotinate phosphoribosyltransferase: SAK_0367.
- Nicotinate D-ribonucleotide <=> Nicotinate D-ribonucleoside. Nicotinate D-ribonucleotide + H2O <=> Nicotinate D-ribonucleoside + Orthophosphate (R03346, EC 3.1.3.5). Catalysed by 5'-nucleotidase: SAK_1364.
- Nicotinate D-ribonucleoside <=> Nicotinate. Nicotinate D-ribonucleoside + Orthophosphate <=> Nicotinate + alpha-D-Ribose 1-phosphate + H+ (R02295, EC 2.4.2.1). Catalysed by purine-nucleoside phosphorylase: punA; purine-nucleoside phosphorylase: deoD.
- NAD+ <=> NADP+. ATP + NAD+ <=> ADP + NADP+ (R00104, EC 2.7.1.23). Catalysed by NAD+ kinase: ppnK (SAK_1179).
- dGDP <=> dGTP. dGTP + Pyruvate <=> dGDP + Phosphoenolpyruvate (R01858, EC 2.7.1.40). Catalysed by pyruvate kinase: pyk.
- dGDP <=> dGMP. ATP + dGMP <=> ADP + dGDP (R02090, EC 2.7.4.8). Catalysed by guanylate kinase: gmk.
- dCDP <=> dCMP. ATP + dCMP <=> ADP + dCDP (R01665, EC 2.7.4.25). Catalysed by CMP/dCMP kinase: cmk.
- L-Alanine <=> D-Alanine (R00401, EC 5.1.1.1). Catalysed by alanine racemase: alr (SAK_1696).
- 2,3-Dihydroxytoluene <=> 2-Hydroxy-6-keto-2,4-heptadienoate. 2,3-Dihydroxytoluene + Oxygen <=> 2-Hydroxy-6-keto-2,4-heptadienoate (R04089, EC 1.13.11.2). Catalysed by catechol 2,3-dioxygenase: SAK_2019.
- L-Citrulline <=> L-Arginine. L-Arginine + H2O <=> L-Citrulline + Ammonia (R00552, EC 3.5.3.6). Catalysed by arginine deiminase: arcA (SAK_2121).
- 4-Guanidinobutanamide <=> 4-Guanidinobutanoate. 4-Guanidinobutanamide + H2O <=> 4-Guanidinobutanoate + Ammonia (R03180, EC 3.5.1.4). Catalysed by amidase: SAK_1504, SAK_1626.
- Pyridoxamine phosphate <=> Pyridoxamine. ATP + Pyridoxamine <=> ADP + Pyridoxamine phosphate (R02493, EC 2.7.1.35). Catalysed by pyridoxine kinase: SAK_0151.
- O-Phospho-L-serine <=> L-Cysteine. O-Phospho-L-serine + Hydrogen sulfide <=> L-Cysteine + Orthophosphate (R07274, EC 2.5.1.47). Catalysed by cysteine synthase: SAK_0404.
- Thiamine <=> 5-(2-Hydroxyethyl)-4-methylthiazole + 4-Amino-5-hydroxymethyl-2-methylpyrimidine. Thiamine + H2O <=> 4-Amino-5-hydroxymethyl-2-methylpyrimidine + 5-(2-Hydroxyethyl)-4-methylthiazole + H+ (R02133, EC 3.5.99.2). Catalysed by thiaminase (transcriptional activator TenA): SAK_0962.
- 4-Amino-5-aminomethyl-2-methylpyrimidine <=> 4-Amino-5-hydroxymethyl-2-methylpyrimidine. 4-Amino-5-aminomethyl-2-methylpyrimidine + H2O <=> 4-Amino-5-hydroxymethyl-2-methylpyrimidine + Ammonia (R09993, EC 3.5.99.2). Catalysed by thiaminase (transcriptional activator TenA): SAK_0962.
- Thymidine <=> dTMP. ATP + Thymidine <=> ADP + dTMP (R01567, EC 2.7.1.21). Catalysed by thymidine kinase: tdk (SAK_1164).
- Thymidine <=> dTMP. dTMP + H2O <=> Thymidine + Orthophosphate (R01569, EC 3.1.3.5). Catalysed by 5'-nucleotidase: SAK_1364.
- Biotin <=> Biotinyl-5'-AMP. ATP + Biotin <=> Diphosphate + Biotinyl-5'-AMP (R01074, EC 6.3.4.15). Catalysed by BirA family transcriptional regulator, biotin operon repressor / biotin---[acetyl-CoA-carboxylase] ligase: SAK_0953.

The pathway described above: Metabolic pathways - Streptococcus agalactiae A909 (serotype Ia)
KEGG pathway sak01100
